2702.484 (emmamglass/bacterialvaginosis_interactions): Glycine, serine and threonine metabolism
Organism: Gardnerella vaginalis
12 reactions and 13 genes.
The model file names no subsystems; reactions are grouped by the subsystem or pathway that their identifiers have in BiGG, VMH, KEGG or MetaCyc, so a group may be only a fragment of its pathway.
Identifiers like gvg:HMPREF0421_20042 are KEGG genes, often of other species, which seem to stand in for this genome's matching genes.

reaction | equation | compartment | EC | gene rule | PMID
rxn27724_c: Aspartate Kinase | L-Aspartate + ATP <-> 4-Phospho-L-aspartate + ADP | cytosol | 2.7.2.4 | gvg:HMPREF0421_20042 or blo:BL0493 | -
rxn33374_c: Aspartate-Semialdehyde Dehydrogenase | NADPH + H+ + 4-Phospho-L-aspartate <-> NADP + Phosphate + L-Aspartate4-semialdehyde | cytosol | 1.2.1.11 | kci:CKCE_0405 or gva:HMPREF0424_0130 | -
rxn27933_c: Homoserine Dehydrogenase | L-Homoserine + NAD <-> L-Aspartate4-semialdehyde + NADH + H+ | cytosol | 1.1.1.3 | gva:HMPREF0424_1231 | -
rxn27932_c: Homoserine Dehydrogenase | NADP + L-Homoserine <-> NADPH + H+ + L-Aspartate4-semialdehyde | cytosol | 1.1.1.3 | gva:HMPREF0424_1231 | -
rxn04786_c: L-2,4-diaminobutyrate:2-oxoglutarate 4-aminotransferase | L-Glutamate + L-Aspartate4-semialdehyde <-> L-2,4-Diaminobutyrate + 2-Oxoglutarate | cytosol | 2.6.1.-, 2.6.1.76 | bps:BPSS1635 | -
rxn01142_c: Creatine amidinohydrolase | Creatine + H2O -> Urea + Sarcosine | cytosol | 3.5.3.3 | bph:Bphy_6284 | -
rxn30983_c: L-O-Phosphoserine phosphohydrolase | phosphoserine + H2O -> Phosphate + L-Serine | cytosol | 3.1.3.3 | gva:HMPREF0424_0898 | -
rxn38130_c: 5,10-Methylenetetrahydrofolate:glycine hydroxymethyltransferase | L-Serine + Tetrahydrofolate <-> Glycine + H2O + 5-10-Methylenetetrahydrofolate | cytosol | 2.1.2.1 | emt:CPZ25_004365 | -
rxn33994_c: Tryptophan Synthase | L-Serine + Indoleglycerol phosphate <-> H2O + L-Tryptophan + Glyceraldehyde3-phosphate | cytosol | 4.2.1.20 | gva:HMPREF0424_1349 | -
rxn32961_c: L-Serine Ammonia-Lyase | L-Serine -> NH3 + Pyruvate | cytosol | 4.2.1.13, 4.3.1.17, 4.3.1.19 | gva:HMPREF0424_0569 | -
rxn38153_c: ATP:L-homoserine O-phosphotransferase | ATP + L-Homoserine -> O-Phospho-L-homoserine + ADP + H+ | cytosol | 2.7.1.39 | gva:HMPREF0424_1230 | -
rxn31088_c: O-Phospho-L-homoserine phospho-lyase (adding water) | H2O + O-Phospho-L-homoserine -> L-Threonine + Phosphate | cytosol | 4.2.3.1, 4.2.99.2 | gva:HMPREF0424_1019 | -

Genes: emt:CPZ25_004365, gva:HMPREF0424_1349, gvg:HMPREF0421_20042, blo:BL0493, bph:Bphy_6284, gva:HMPREF0424_1231, gva:HMPREF0424_0898, kci:CKCE_0405, gva:HMPREF0424_0130, gva:HMPREF0424_1230, bps:BPSS1635, gva:HMPREF0424_1019, gva:HMPREF0424_0569